One subsystem of Lreu_from_iNF517_0531 (Lactobacillus_reuteri_MM41A_GEM), a genome-scale metabolic model of GEM for L.reuteri by templateiNF517: 3 reactions and 3 genes.
The model file names no subsystems; reactions are grouped by the subsystem or pathway that their identifiers have in BiGG, VMH, KEGG or MetaCyc, so a group may be only a fragment of its pathway.

1. Alanine racemase, EC 5.1.1.1
   L-Alanine <-> D-Alanine  (cytosol)
   Genes: MBLCLPDI_00273

2. Aspartate racemase, EC 5.1.1.13
   D-Aspartate <-> L-Aspartate  (cytosol)
   Genes: MBLCLPDI_00308

3. Asparagine synthase (glutamine-hydrolysing), EC 6.3.5.4
   L-Aspartate + ATP + L-Glutamine + H2O -> AMP + L-Asparagine + L-Glutamate + H+ + Diphosphate  (cytosol)
   Genes: MBLCLPDI_02103

Genes: MBLCLPDI_00273, MBLCLPDI_02103, MBLCLPDI_00308

Subsystem: Alanine and Aspartate Metabolism